Phenylalanine, tyrosine and tryptophan biosynthesis in Shewanella woodyi ATCC 51908
Subsystem of KBase model GCF_000019525.1, a genome-scale metabolic model of Shewanella woodyi ATCC 51908. It holds 19 reactions and 19 genes.
The model file names no subsystems; reactions are grouped by the subsystem or pathway that their identifiers have in BiGG, VMH, KEGG or MetaCyc, so a group may be only a fragment of its pathway.

- ATP + Shikimate <=> ADP + H+ + 3-phosphoshikimate in the cytosol. ATP:shikimate 3-phosphotransferase (EC 2.7.1.71), encoded by SWOO_RS01770.
- Phosphoenolpyruvate + 3-phosphoshikimate <=> Phosphate + 5-O--1-Carboxyvinyl-3-phosphoshikimate in the cytosol. Phosphoenolpyruvate:3-phosphoshikimate 5-O-(1-carboxyvinyl)-transferase (EC 2.5.1.19), encoded by SWOO_RS11835.
- 5-O--1-Carboxyvinyl-3-phosphoshikimate => Phosphate + Chorismate in the cytosol. 5-O-(1-Carboxyvinyl)-3-phosphoshikimate phosphate-lyase (chorismate-forming) (EC 4.2.3.5), encoded by SWOO_RS15560.
- L-Glutamine + Chorismate => Pyruvate + L-Glutamate + H+ + Anthranilate in the cytosol. Chorismate pyruvate-lyase (amino-accepting) (EC 4.1.3.27), encoded by SWOO_RS15050 and SWOO_RS15045.
- Anthranilate + PRPP => PPi + H+ + N-5-phosphoribosyl-anthranilate in the cytosol. N-(5-Phospho-D-ribosyl)anthranilate:pyrophosphate phosphoribosyl-transferase (EC 2.4.2.18), encoded by SWOO_RS15055.
- N-5-phosphoribosyl-anthranilate <=> 1-(2-carboxyphenylamino)-1-deoxyribulose 5-phosphate in the cytosol. N-(5-Phospho-beta-D-ribosyl)anthranilate ketol-isomerase (EC 5.3.1.24), encoded by SWOO_RS15060.
- H+ + 1-(2-carboxyphenylamino)-1-deoxyribulose 5-phosphate => H2O + CO2 + Indoleglycerol phosphate in the cytosol. 1-(2-Carboxyphenylamino)-1-deoxy-D-ribulose-5-phosphate carboxy-lyase(cyclizing) (EC 4.1.1.48), encoded by SWOO_RS15060.
- Indoleglycerol phosphate <=> Glyceraldehyde3-phosphate + indol in the cytosol. (1S,2R)-1-C-(indol-3-yl)glycerol 3-phosphate D-glyceraldehyde-3-phosphate-lyase (EC 4.1.2.8, 4.2.1.20), encoded by SWOO_RS15070 and SWOO_RS15065.
- L-Serine + indol => H2O + L-Tryptophan in the cytosol. L-serine hydro-lyase (adding indole; L-tryptophan-forming) (EC 4.2.1.122, 4.2.1.20), encoded by SWOO_RS15070 and SWOO_RS15065.
- Chorismate => Prephenate in the cytosol. Chorismate pyruvatemutase (EC 5.4.99.5), encoded by SWOO_RS16225.
- NAD + Prephenate => NADH + CO2 + p-hydroxyphenylpyruvate in the cytosol. Prephenate:NAD+ oxidoreductase(decarboxylating) (EC 1.3.1.12), encoded by SWOO_RS06410.
- NADP + Prephenate => NADPH + CO2 + p-hydroxyphenylpyruvate in the cytosol. Prephenate:NADP+ oxidoreductase(decarboxylating) (EC 1.3.1.13), encoded by SWOO_RS06410.
- H+ + Prephenate => H2O + CO2 + Phenylpyruvate in the cytosol. prephenate hydro-lyase (decarboxylating; phenylpyruvate-forming) (EC 4.2.1.51, 4.2.1.91), encoded by SWOO_RS06430.
- Oxaloacetate + Pretyrosine <=> L-Aspartate + Prephenate in the cytosol. L-arogenate:2-oxoglutarate aminotransferase (EC 2.6.1.57, 2.6.1.78), encoded by SWOO_RS12350.
- NH3 + Chorismate => H2O + Pyruvate + H+ + Anthranilate in the cytosol. chorismate pyruvate-lyase (amino-accepting; anthranilate-forming) (EC 4.1.3.27), encoded by SWOO_RS15050 and SWOO_RS15045.
- NADP + Shikimate <=> NADPH + H+ + 3-Dehydroshikimate in the cytosol. Shikimate:NADP+ 3-oxidoreductase (EC 1.1.1.25, 1.1.1.282), encoded by SWOO_RS00230.
- H2O + Phosphoenolpyruvate + D-Erythrose4-phosphate => Phosphate + DAHP in the cytosol. Phosphoenolpyruvate:D-erythrose-4-phosphate C-(1-carboxyvinyl)transferase (phosphate hydrolysing, 2-carboxy-2-oxoethyl-forming) (EC 2.5.1.54, 4.1.2.15), encoded by SWOO_RS13995 and SWOO_RS06430 and SWOO_RS05025 and SWOO_RS06405.
- DAHP => Phosphate + 5-Dehydroquinate in the cytosol. 2-Dehydro-3-deoxy-D-arabino-heptonate 7-phosphate phosphate-lyase (cyclyzing) (EC 4.2.3.4), encoded by SWOO_RS01775.
- 5-Dehydroquinate => H2O + 3-Dehydroshikimate in the cytosol. 3-Dehydroquinate hydro-lyase (EC 4.2.1.10), encoded by SWOO_RS02820.